A KEGG organism pathway
Organism: Wolbachia endosymbiont of Drosophila yakuba (Prokaryotes > Bacteria > Alphaproteobacteria > Wolbachia)
Projected from a reference pathway through KEGG orthologs, so not all of it need apply to this organism.

Reactions:
- UDP-glucose <=> UDP-glucuronate. UDP-glucose + H2O + 2 NAD+ <=> UDP-glucuronate + 2 NADH + 2 H+ (R00286, EC 1.1.1.22). Catalysed by UDPglucose 6-dehydrogenase: udg (wYak_10650).
- D-Ribulose 5-phosphate <=> D-Xylulose 5-phosphate (R01529, EC 5.1.3.1). Catalysed by ribulose-phosphate 3-epimerase: rpe (wYak_04560).

The pathway described above: Pentose and glucuronate interconversions - Wolbachia endosymbiont of Drosophila yakuba
KEGG pathway wey00040
Class: Metabolism > Carbohydrate metabolism
